palmitoleate biosynthesis II (plants and bacteria) in an organism or community that the file does not name
Subsystem of GCA_030284685.1 (dienerlab/2026_strain_course), a genome-scale metabolic model of an organism or community that the file does not name. It holds 6 reactions and 4 genes.

- H2O + Dodecanoyl-ACP → H+ + ACP + ddca in the cytosol. Dodecanoyl-[acyl-carrier-protein] hydrolase (EC 3.1.2.21), encoded by JASUZV010000002_1_16 or JASUZV010000003_1_156 or JASUZV010000005_1_31 or JASUZV010000015_1_22. KEGG R04014; MetaNetX MNXR108591.
- H2O + Decanoyl-ACP → H+ + ACP + Decanoate in the cytosol. fatty-acyl-ACP hydrolase (EC 3.1.2.14), no gene assigned. KEGG R08158; MetaNetX MNXR111735.
- H2O + Myristoyl-ACP → H+ + ACP + Myristic acid in the cytosol. fatty-acyl-ACP hydrolase (EC 3.1.2.14), no gene assigned. KEGG R08159; MetaNetX MNXR111736.
- H2O + Octanoyl-ACP → H+ + ACP + octanoate in the cytosol. fatty-acyl-ACP hydrolase (EC 3.1.2.14), no gene assigned. KEGG R08157; MetaNetX MNXR111734.
- H2O + Octadecanoyl-ACP → H+ + ACP + ocdca in the cytosol. fatty-acyl-ACP hydrolase (EC 3.1.2.14), no gene assigned.
- H2O + Stearoyl-[acyl-carrier protein] → H+ + ACP + ocdca in the cytosol. RXN-9548 (EC 3.1.2.14), no gene assigned.